indole-3-acetate biosynthesis V (bacteria and fungi) in an organism or community that the file does not name
Subsystem of Andres (Talon-Jost/SynCom), a genome-scale metabolic model of an organism or community that the file does not name. It holds 8 reactions and 1 gene.

reaction | equation | compartment | EC | gene rule | PMID
gamma-Amino-gamma-cyanobutanoate aminohydrolase | 2 H2O + H+ + 4-Amino-4-cyanobutanoic acid → NH3 + L-Glutamate | cytosol | 3.5.5.1 | gnl_DSMZ_unitig_0_quiver_consensus_3715815_3714898 | -
3-Indoleacetonitrile aminohydrolase | 2 H2O + 3-Indoleacetonitrile → NH3 + Indoleacetate | cytosol | 3.5.5.1 | gnl_DSMZ_unitig_0_quiver_consensus_3715815_3714898 | -
alpha-Aminopropiononitrile aminohydrolase | 2 H2O + H+ + alpha-Aminopropiononitrile ⇌ NH3 + Alanine | cytosol | 3.5.5.1 | gnl_DSMZ_unitig_0_quiver_consensus_3715815_3714898 | -
Nitrile aminohydrolase | 2 H2O + Cyanobenzene → NH3 + Benzoate | cytosol | 3.5.5.1 | gnl_DSMZ_unitig_0_quiver_consensus_3715815_3714898 | -
phenylacetonitrile aminohydrolase | 2 H2O + H+ + Benzyl cyanide → NH3 + PACT | cytosol | 3.5.5.1 | gnl_DSMZ_unitig_0_quiver_consensus_3715815_3714898 | -
alpha-Aminopropiononitrile aminohydrolase | 2 H2O + H+ + alpha-Aminopropiononitrile ⇌ NH3 + L-Alanine | cytosol | 3.5.5.1 | gnl_DSMZ_unitig_0_quiver_consensus_3715815_3714898 | -
gamma-Amino-gamma-cyanobutanoate aminohydrolase | 2 H2O + H+ + 4-Amino-4-cyanobutanoic acid ⇌ NH3 + D-Glutamate | cytosol | 3.5.5.1 | gnl_DSMZ_unitig_0_quiver_consensus_3715815_3714898 | -
alpha-Aminopropiononitrile aminohydrolase | 2 H2O + H+ + alpha-Aminopropiononitrile ⇌ NH3 + D-Alanine | cytosol | 3.5.5.1 | gnl_DSMZ_unitig_0_quiver_consensus_3715815_3714898 | -